model_Bpertussis_diamond_auto (BioSystemsUM/merlinv4_paper): Reactions with no subsystem
Organism: an organism or community that the file does not name
161 reactions and 183 genes.

1. Vitamin K + NADH + H+ <=> Reduced Vitamin K + NAD+, EC 1.6.5.2
   H+ + Vitamin K + NADH <-> Reduced Vitamin K + NAD+  (inside)
   Genes: BP1563
   KEGG R03643

2. N-Acetyl-D-galactosaminyl-(N-acetylneuraminyl)-D-galactosyl-D-glucosylceramide + H2O <=> GM3 + N-Acetyl-D-galactosamine, EC 3.2.1.52
   H2O + N-Acetyl-D-galactosaminyl-(N-acetylneuraminyl)-D-galactosyl-D-glucosylceramide <-> GM3 + N-Acetyl-D-galactosamine  (inside)
   Genes: BP2080
   KEGG R04586

3. alpha-D-Galactosyl-(1->4)-beta-D-galactosyl-(1->4)-beta-D-glucosyl-(1<->1)-ceramide + N-Acetyl-D-galactosamine <=> Globoside + H2O, EC 3.2.1.52
   alpha-D-Galactosyl-(1->4)-beta-D-galactosyl-(1->4)-beta-D-glucosyl-(1<->1)-ceramide + N-Acetyl-D-galactosamine <-> H2O + Globoside  (inside)
   Genes: BP2080
   KEGG R04184

4. GA2 + H2O <=> Lactosylceramide + N-Acetyl-D-galactosamine, EC 3.2.1.52
   H2O + GA2 <-> N-Acetyl-D-galactosamine + Lactosylceramide  (inside)
   Genes: BP2080
   KEGG R03492

5. (3R)-3-Hydroxyacyl-CoA <=> cis-2,3-Dehydroacyl-CoA + H2O, EC 4.2.1.17
   (3R)-3-Hydroxyacyl-CoA <-> cis-2,3-Dehydroacyl-CoA + H2O  (inside)
   Genes: BP1808 or BP3277 or BP1782 or BP0309 or BP2677 or BP3198
   KEGG R03224

6. L-Methionine <=> Methanethiol + 2-Aminobut-2-enoate, EC 4.4.1.11
   L-Methionine <-> 2-Aminobut-2-enoate + Methanethiol  (inside)
   Genes: BP0112
   KEGG R08635

7. L-Homocysteine <=> Hydrogen sulfide + 2-Aminobut-2-enoate, EC 4.4.1.2
   L-Homocysteine <-> Hydrogen sulfide + 2-Aminobut-2-enoate  (inside)
   Genes: BP0112
   KEGG R08633

8. L-Aspartate + H2O + NADP+ <=> Oxaloacetate + Ammonia + NADPH + H+, EC 1.4.1.21
   L-Aspartate + H2O + NADP+ <-> H+ + Ammonia + NADPH + Oxaloacetate  (inside)
   Genes: BP0567 or BP1922
   KEGG R07165

9. L-Aspartate + H2O + NAD+ <=> Oxaloacetate + Ammonia + NADH + H+, EC 1.4.1.21
   L-Aspartate + H2O + NAD+ <-> H+ + Ammonia + NADH + Oxaloacetate  (inside)
   Genes: BP1922 or BP0567
   KEGG R07164

10. Citrate <=> Acetate + Oxaloacetate, EC 4.1.3.6
   Citrate <-> Acetate + Oxaloacetate  (inside)
   Genes: BP1348
   KEGG R00362

11. Acetamide + H2O <=> Acetate + Ammonia, EC 3.5.1.4
   H2O + Acetamide <-> Ammonia + Acetate  (inside)
   Genes: BP1516
   KEGG R00321

12. Phenol + Acetate <=> Phenyl acetate + H2O, EC 3.1.1.2
   Phenol + Acetate <-> H2O + Phenyl acetate  (inside)
   Genes: BP1733
   KEGG R01241

13. O-Acetyl-L-serine + Hydrogen selenide <=> L-Selenocysteine + Acetate, EC 2.5.1.47
   Hydrogen selenide + O-Acetyl-L-serine <-> Acetate + L-Selenocysteine  (inside)
   Genes: BP0958
   KEGG R03601

14. O-Acetyl-L-serine + Thiosulfate + Thioredoxin + H+ <=> L-Cysteine + Sulfite + Thioredoxin disulfide + Acetate, EC 2.5.1.47, 2.5.1.49
   Thiosulfate + H+ + Thioredoxin + O-Acetyl-L-serine <-> Sulfite + Acetate + L-Cysteine + Thioredoxin disulfide  (inside)
   Genes: BP0958
   KEGG R04859

15. Phenyl acetate + H2O <=> Phenol + Acetate, EC 3.1.1.2
   H2O + Phenyl acetate <-> Phenol + Acetate  (inside)
   Genes: BP1733
   KEGG R07342

16. Thioredoxin + ROOH <=> Thioredoxin disulfide + H2O + ROH, EC 1.11.1.24
   ROOH + Thioredoxin <-> H2O + ROH + Thioredoxin disulfide  (inside)
   Genes: BP2787
   KEGG R12570

17. L-Methionine + Thioredoxin disulfide + H2O <=> L-Methionine (S)-S-oxide + Thioredoxin, EC 1.8.4.11, 1.8.4.13
   H2O + L-Methionine + Thioredoxin disulfide <-> Thioredoxin + L-Methionine (S)-S-oxide  (inside)
   Genes: BP3041
   KEGG R07606

18. Enzyme N6-(dihydrolipoyl)lysine + ROOH <=> Enzyme N6-(lipoyl)lysine + H2O + ROH, EC 1.11.1.28
   Enzyme N6-(dihydrolipoyl)lysine + ROOH <-> H2O + ROH + Enzyme N6-(lipoyl)lysine  (inside)
   Genes: BP3552 or BP3551
   KEGG R12603

19. Glutaredoxin + ROOH <=> Glutaredoxin disulfide + H2O + ROH, EC 1.11.1.25
   ROOH + Glutaredoxin <-> H2O + ROH + Glutaredoxin disulfide  (inside)
   Genes: BP2715
   KEGG R12571

20. Arsenate ion + Glutaredoxin <=> Arsenite + Glutaredoxin disulfide, EC 1.20.4.1
   Glutaredoxin + Arsenate ion <-> Arsenite + Glutaredoxin disulfide  (inside)
   Genes: BP1306
   KEGG R05747

21. threo-3-Hydroxy-L-aspartate <=> Oxaloacetate + Ammonia, EC 4.3.1.16
   threo-3-Hydroxy-L-aspartate <-> Ammonia + Oxaloacetate  (inside)
   Genes: BP3420
   KEGG R05758

22. 4-Phospho-D-threonate + NAD+ <=> Glycerone phosphate + NADH + CO2 + H+, EC 1.1.1.408
   NAD+ + 4-Phospho-D-threonate <-> H+ + Glycerone phosphate + NADH + CO2  (inside)
   Genes: BP1813 or BP2789
   KEGG R11724

23. sn-Glycerol 3-phosphate + Ubiquinone <=> Glycerone phosphate + Ubiquinol, EC 1.1.5.3
   sn-Glycerol 3-phosphate + Ubiquinone <-> Glycerone phosphate + Ubiquinol  (inside)
   Genes: BP2644
   KEGG R08657

24. L-Cysteine-S-conjugate + H2O <=> Aryl thiol + Ammonia + Pyruvate, EC 4.4.1.13
   H2O + L-Cysteine-S-conjugate <-> Ammonia + Aryl thiol + Pyruvate  (inside)
   Genes: BP0815 or BP3528
   KEGG R03528

25. ITP + Pyruvate <=> IDP + Phosphoenolpyruvate, EC 2.7.1.40
   ITP + Pyruvate <-> Phosphoenolpyruvate + IDP  (inside)
   Genes: BP3333
   KEGG R00724

26. CTP + Pyruvate <=> CDP + Phosphoenolpyruvate, EC 2.7.1.40
   Pyruvate + CTP <-> Phosphoenolpyruvate + CDP  (inside)
   Genes: BP3333
   KEGG R00572

27. UTP + Pyruvate <=> UDP + Phosphoenolpyruvate, EC 2.7.1.40
   UTP + Pyruvate <-> Phosphoenolpyruvate + UDP  (inside)
   Genes: BP3333
   KEGG R00659

28. N-Methyl-L-alanine + H2O + NADP+ <=> Pyruvate + Methylamine + NADPH + H+, EC 1.4.1.17
   H2O + N-Methyl-L-alanine + NADP+ <-> H+ + Methylamine + NADPH + Pyruvate  (inside)
   Genes: BP0379 or BP2521 or BP2780
   KEGG R01584

29. 4-Hydroxy-2-oxo-heptanedioate <=> Succinate semialdehyde + Pyruvate, EC 4.1.2.52
   4-Hydroxy-2-oxo-heptanedioate <-> Pyruvate + Succinate semialdehyde  (inside)
   Genes: BP2774
   KEGG R01645

30. S-Alkyl-L-cysteine + H2O <=> Alkyl thiol + Ammonia + Pyruvate, EC 4.4.1.13
   H2O + S-Alkyl-L-cysteine <-> Ammonia + Alkyl thiol + Pyruvate  (inside)
   Genes: BP3528 or BP0815
   KEGG R02953

31. 2-Acetolactate + Thiamin diphosphate <=> 2-(alpha-Hydroxyethyl)thiamine diphosphate + Pyruvate, EC 2.2.1.6
   2-Acetolactate + Thiamin diphosphate <-> 2-(alpha-Hydroxyethyl)thiamine diphosphate + Pyruvate  (inside)
   Genes: BP0790 or BP0467 or BP0789 or BP0773 or BP1860 or BP0860
   KEGG R03050

32. (3R)-Citramalyl-CoA <=> Acetyl-CoA + Pyruvate, EC 4.1.3.46
   (3R)-Citramalyl-CoA <-> Pyruvate + Acetyl-CoA  (inside)
   Genes: BP3695
   KEGG R10674

33. L-Cysteine-S-conjugate + H2O <=> Thiol + Ammonia + Pyruvate, EC 4.4.1.13
   H2O + L-Cysteine-S-conjugate <-> Thiol + Ammonia + Pyruvate  (inside)
   Genes: BP3528 or BP0815
   KEGG R12188

34. 2-Acetolactate + CO2 <=> 2 Pyruvate, EC 2.2.1.6
   2-Acetolactate + CO2 <-> 2 Pyruvate  (inside)
   Genes: BP1860 or BP0773 or BP0790 or BP0789 or BP0467 or BP0860
   KEGG R00006

35. (S)-2-Acetolactate + Thiamin diphosphate <=> 2-(alpha-Hydroxyethyl)thiamine diphosphate + Pyruvate, EC 2.2.1.6
   Thiamin diphosphate + (S)-2-Acetolactate <-> 2-(alpha-Hydroxyethyl)thiamine diphosphate + Pyruvate  (inside)
   Genes: BP0860 or BP0789 or BP0773 or BP1860 or BP0790 or BP0467
   KEGG R04672

36. 2-Oxobutanoate + 2-(alpha-Hydroxyethyl)thiamine diphosphate <=> (S)-2-Aceto-2-hydroxybutanoate + Thiamin diphosphate, EC 2.2.1.6
   2-(alpha-Hydroxyethyl)thiamine diphosphate + 2-Oxobutanoate <-> Thiamin diphosphate + (S)-2-Aceto-2-hydroxybutanoate  (inside)
   Genes: BP0789 or BP0860 or BP0790 or BP0467 or BP1860 or BP0773
   KEGG R04673

37. D-Xylulose 5-phosphate + Thiamin diphosphate <=> alpha,beta-Dihydroxyethyl-TPP + D-Glyceraldehyde 3-phosphate, EC 2.2.1.1, 2.2.1.3
   Thiamin diphosphate + D-Xylulose 5-phosphate <-> alpha,beta-Dihydroxyethyl-TPP + D-Glyceraldehyde 3-phosphate  (inside)
   Genes: BP0999
   KEGG R06861

38. Sedoheptulose 7-phosphate + D-Glyceraldehyde 3-phosphate <=> D-Erythrose 4-phosphate + D-Fructose 6-phosphate, EC 2.2.1.2
   Sedoheptulose 7-phosphate + D-Glyceraldehyde 3-phosphate <-> D-Fructose 6-phosphate + D-Erythrose 4-phosphate  (inside)
   Genes: BP1451
   KEGG R08575

39. Sedoheptulose 7-phosphate + Thiamin diphosphate <=> alpha,beta-Dihydroxyethyl-TPP + D-Ribose 5-phosphate, EC 2.2.1.1
   Thiamin diphosphate + Sedoheptulose 7-phosphate <-> alpha,beta-Dihydroxyethyl-TPP + D-Ribose 5-phosphate  (inside)
   Genes: BP0999
   KEGG R06863

40. dTDP-4-acetamido-4,6-dideoxy-D-glucose + 2-Oxoglutarate + CoA <=> dTDP-4-oxo-6-deoxy-D-glucose + L-Glutamate + Acetyl-CoA, EC 2.6.1.33
   dTDP-4-acetamido-4,6-dideoxy-D-glucose + 2-Oxoglutarate + CoA <-> L-Glutamate + dTDP-4-oxo-6-deoxy-D-glucose + Acetyl-CoA  (inside)
   Genes: BP0091
   KEGG R02772

41. (2S,3S)-3-Methylphenylalanine + 2-Oxoglutarate <=> (3S)-2-Oxo-3-phenylbutanoate + L-Glutamate, EC 2.6.1.107, 2.6.1.57
   2-Oxoglutarate + (2S,3S)-3-Methylphenylalanine <-> L-Glutamate + (3S)-2-Oxo-3-phenylbutanoate  (inside)
   Genes: BP1795 or BP0559 or BP3685 or BP2858
   KEGG R10845

42. L-Ornithine + 2-Oxoglutarate <=> Delta1-Pyrroline-5-carboxylate + L-Glutamate + H2O, EC 2.6.1.13
   L-Ornithine + 2-Oxoglutarate <-> L-Glutamate + H2O + Delta1-Pyrroline-5-carboxylate  (inside)
   Genes: BP0539 or BP0721
   KEGG R00668

43. ATP + 10-Formyltetrahydrofolate + L-Glutamate <=> ADP + Orthophosphate + (6R)-10-Formyltetrahydropteroyldiglutamate, EC 6.3.2.17, 6.3.2.12
   L-Glutamate + ATP + 10-Formyltetrahydrofolate <-> ADP + Orthophosphate + (6R)-10-Formyltetrahydropteroyldiglutamate  (inside)
   Genes: BP1412 or BP1412
   KEGG R01654

44. O-Phospho-D-serine + H2O <=> D-Serine + Orthophosphate, EC 3.1.3.3
   H2O + O-Phospho-D-serine <-> D-Serine + Orthophosphate  (inside)
   Genes: BP0863 or BP1455
   KEGG R02853

45. Reduced flavodoxin + NADP+ <=> Oxidized flavodoxin + NADPH + H+, EC 1.19.1.1
   Reduced flavodoxin + NADP+ <-> H+ + NADPH + Oxidized flavodoxin  (inside)
   Genes: BP3581 or BP1606
   KEGG R11485

46. 2-Dehydropantoate <=> 3-Methyl-2-oxobutanoic acid + Formaldehyde, EC 4.1.2.12, 2.1.2.11
   2-Dehydropantoate <-> Formaldehyde + 3-Methyl-2-oxobutanoic acid  (inside)
   Genes: BP2850
   KEGG R01216

47. Methanol + Hydrogen peroxide <=> Formaldehyde + 2 H2O, EC 1.11.1.21, 1.11.1.7, 1.11.1.6
   Methanol + Hydrogen peroxide <-> 2 H2O + Formaldehyde  (inside)
   Genes: BP3852
   KEGG R00602

48. 2,3-Dihydroxy-3-methylbutanoate <=> 3-Methyl-2-oxobutanoic acid + H2O, EC 4.2.1.9
   2,3-Dihydroxy-3-methylbutanoate <-> H2O + 3-Methyl-2-oxobutanoic acid  (inside)
   Genes: BP0289 or BP3043
   KEGG R01209

49. L-Serine + NAD+ <=> Aminoacetaldehyde + CO2 + NADH + H+, EC 1.1.1.387
   NAD+ + L-Serine <-> H+ + Aminoacetaldehyde + NADH + CO2  (inside)
   Genes: BP1447
   KEGG R10986

50. 2 Geranylgeranyl diphosphate <=> 15-cis-Phytoene + 2 Diphosphate, EC 2.5.1.32
   2 Geranylgeranyl diphosphate <-> 2 Diphosphate + 15-cis-Phytoene  (inside)
   Genes: BP1219
   KEGG R10177

51. Nucleoside 3',5'-bisphosphate + H2O <=> Nucleoside 5'-phosphate + Orthophosphate, EC 3.1.3.97
   H2O + Nucleoside 3',5'-bisphosphate <-> Orthophosphate + Nucleoside 5'-phosphate  (inside)
   Genes: BP1116
   KEGG R11188

52. Adenosine 3',5'-bisphosphate + H2O <=> AMP + Orthophosphate, EC 3.1.3.97, 3.1.3.7
   H2O + Adenosine 3',5'-bisphosphate <-> AMP + Orthophosphate  (inside)
   Genes: BP1116
   KEGG R00188

53. 2 ATP + 2 Cob(II)alamin + [Reduced NADPH---hemoprotein reductase] <=> 2 Triphosphate + 2 Cobamide coenzyme + [Oxidized NADPH---hemoprotein reductase], EC 2.5.1.17
   2 ATP + 2 Cob(II)alamin + [Reduced NADPH---hemoprotein reductase] <-> 2 Cobamide coenzyme + [Oxidized NADPH---hemoprotein reductase] + 2 Triphosphate  (inside)
   Genes: BP3090
   KEGG R12183

54. Dihydrolipoamide + NAD+ <=> Lipoamide + NADH + H+, EC 1.8.1.4
   NAD+ + Dihydrolipoamide <-> Lipoamide + H+ + NADH  (inside)
   Genes: BP1126 or BP0618 or BP2120 or BP1729 or BP0995
   KEGG R01698

55. ATP + L-Carnitine + CoA <=> AMP + Diphosphate + L-Carnitinyl-CoA, EC 6.2.1.48
   L-Carnitine + ATP + CoA <-> Diphosphate + AMP + L-Carnitinyl-CoA  (inside)
   Genes: BP0329 or BP0930
   KEGG R11632

56. L-Carnitinyl-CoA <=> (E)-4-(Trimethylammonio)but-2-enoyl-CoA + H2O, EC 4.2.1.149
   L-Carnitinyl-CoA <-> H2O + (E)-4-(Trimethylammonio)but-2-enoyl-CoA  (inside)
   Genes: BP0635
   KEGG R10675

57. Octanoyl-[acp] + [Lipoyl-carrier protein]-L-lysine <=> [Protein]-N6-(octanoyl)-L-lysine + Acyl-carrier protein, EC 2.3.1.181
   Octanoyl-[acp] + [Lipoyl-carrier protein]-L-lysine <-> Acyl-carrier protein + [Protein]-N6-(octanoyl)-L-lysine  (inside)
   Genes: BP0105
   KEGG R07766

58. L-Ornithine + (3R)-3-Hydroxyacyl-[acyl-carrier protein] <=> Lyso-ornithine lipid + Acyl-carrier protein, EC 2.3.2.30
   L-Ornithine + (3R)-3-Hydroxyacyl-[acyl-carrier protein] <-> Acyl-carrier protein + Lyso-ornithine lipid  (inside)
   Genes: BP1074
   KEGG R11801

59. Acyl-[acyl-carrier protein] + 1-Acyl-sn-glycerol 3-phosphate <=> Acyl-carrier protein + Phosphatidate, EC 2.3.1.51
   1-Acyl-sn-glycerol 3-phosphate + Acyl-[acyl-carrier protein] <-> Acyl-carrier protein + Phosphatidate  (inside)
   Genes: BP0323
   KEGG R09381

60. 2,3-Dehydroacyl-CoA + 1-Acyl-sn-glycerol 3-phosphate <=> CoA + Phosphatidate, EC 2.3.1.51
   1-Acyl-sn-glycerol 3-phosphate + 2,3-Dehydroacyl-CoA <-> Phosphatidate + CoA  (inside)
   Genes: BP0323
   KEGG R02760

61. 2-Hydroxyglutarate + NAD+ <=> 2-Oxoglutarate + NADH + H+, EC 1.1.1.95
   NAD+ + 2-Hydroxyglutarate <-> H+ + NADH + 2-Oxoglutarate  (inside)
   Genes: BP0155 or BP3271
   KEGG R08198

62. N-(4-Oxoglutaryl)-L-cysteinylglycine + H2O <=> 2-Oxoglutarate + Cys-Gly, EC 3.5.1.128
   H2O + N-(4-Oxoglutaryl)-L-cysteinylglycine <-> Cys-Gly + 2-Oxoglutarate  (inside)
   Genes: BP2910
   KEGG R12024

63. (R)-2-Hydroxyglutarate + NAD+ <=> 2-Oxoglutarate + NADH + H+, EC 1.1.1.399
   (R)-2-Hydroxyglutarate + NAD+ <-> H+ + NADH + 2-Oxoglutarate  (inside)
   Genes: BP0155 or BP3271
   KEGG R11337

64. ATP + [L-Asp(4-L-Arg)]n + L-Aspartate <=> ADP + Orthophosphate + [L-Asp(4-L-Arg)]n-L-Asp, EC 6.3.2.29
   L-Aspartate + ATP + [L-Asp(4-L-Arg)]n <-> ADP + [L-Asp(4-L-Arg)]n-L-Asp + Orthophosphate  (inside)
   Genes: BP1739 or BP1740
   KEGG R09592

65. ATP + [L-Asp(4-L-Arg)]n-L-Asp + L-Arginine <=> ADP + Orthophosphate + [L-Asp(4-L-Arg)]n+1, EC 6.3.2.30
   L-Arginine + ATP + [L-Asp(4-L-Arg)]n-L-Asp <-> ADP + [L-Asp(4-L-Arg)]n+1 + Orthophosphate  (inside)
   Genes: BP1740 or BP1739
   KEGG R09593

66. Carbonic acid <=> CO2 + H2O, EC 4.2.1.1
   Carbonic acid <-> H2O + CO2  (inside)
   Genes: BP3425
   KEGG R00132

67. (6R)-6beta-Hydroxy-1,4,5,6-tetrahydronicotinamide-adenine dinucleotide phosphate <=> (6S)-6beta-Hydroxy-1,4,5,6-tetrahydronicotinamide-adenine dinucleotide phosphate, EC 5.1.99.6
   (6R)-6beta-Hydroxy-1,4,5,6-tetrahydronicotinamide-adenine dinucleotide phosphate <-> (6S)-6beta-Hydroxy-1,4,5,6-tetrahydronicotinamide-adenine dinucleotide phosphate  (inside)
   Genes: BP2686
   KEGG R10281

68. (2S)-3-Sulfolactaldehyde + NAD+ + H2O <=> (S)-3-Sulfolactate + NADH + H+, EC 1.2.1.97
   H2O + (2S)-3-Sulfolactaldehyde + NAD+ <-> H+ + (S)-3-Sulfolactate + NADH  (inside)
   Genes: BP3624 or BP2749 or BP1976
   KEGG R11677

69. (2S)-3-Sulfolactaldehyde + NADP+ + H2O <=> (S)-3-Sulfolactate + NADPH + H+, EC 1.2.1.97
   H2O + (2S)-3-Sulfolactaldehyde + NADP+ <-> H+ + NADPH + (S)-3-Sulfolactate  (inside)
   Genes: BP1976 or BP2749 or BP3624
   KEGG R11678

70. Cholic acid + NAD+ <=> 7-Oxodeoxycholate + NADH + H+, EC 1.1.1.159
   NAD+ + Cholic acid <-> H+ + NADH + 7-Oxodeoxycholate  (inside)
   Genes: BP2770
   KEGG R02792

71. NADH + H2O <=> AMP + NMNH, EC 3.6.1.22
   H2O + NADH <-> AMP + NMNH  (inside)
   Genes: BP3711
   KEGG R11104

72. L-Leucyl-tRNA + L-Aspartyl-protein <=> tRNA(Leu) + L-Leucyl-L-aspartyl-protein, EC 2.3.2.29
   L-Leucyl-tRNA + L-Aspartyl-protein <-> tRNA(Leu) + L-Leucyl-L-aspartyl-protein  (inside)
   Genes: BP3443
   KEGG R11548

73. L-Leucyl-tRNA + L-Glutamyl-protein <=> tRNA(Leu) + L-Leucyl-L-glutamyl-protein, EC 2.3.2.29
   L-Leucyl-tRNA + L-Glutamyl-protein <-> L-Leucyl-L-glutamyl-protein + tRNA(Leu)  (inside)
   Genes: BP3443
   KEGG R11547

74. 3-Hydroxy-2-methylpropanoyl-CoA + H2O <=> 3-Hydroxy-2-methylpropanoate + CoA, EC 3.1.2.4
   H2O + 3-Hydroxy-2-methylpropanoyl-CoA <-> 3-Hydroxy-2-methylpropanoate + CoA  (inside)
   Genes: BP1446
   KEGG R03352

75. 3-Hydroxy-2-methylpropanoate + NAD+ <=> 2-Methyl-3-oxopropanoate + NADH + H+, EC 1.1.1.31
   3-Hydroxy-2-methylpropanoate + NAD+ <-> 2-Methyl-3-oxopropanoate + H+ + NADH  (inside)
   Genes: BP1169 or BP3053
   KEGG R02047

76. 2,5-Dihydro-5-oxofuran-2-acetate <=> 2-Oxo-2,3-dihydrofuran-5-acetate, EC 5.3.3.4
   2,5-Dihydro-5-oxofuran-2-acetate <-> 2-Oxo-2,3-dihydrofuran-5-acetate  (inside)
   Genes: BP0223
   KEGG R04260

77. D-Gluconic acid + NAD+ <=> 5-Dehydro-D-gluconate + NADH + H+, EC 1.1.1.69
   NAD+ + D-Gluconic acid <-> H+ + NADH + 5-Dehydro-D-gluconate  (inside)
   Genes: BP0464
   KEGG R01738

78. D-Gluconic acid + NADP+ <=> 5-Dehydro-D-gluconate + NADPH + H+, EC 1.1.1.69
   NADP+ + D-Gluconic acid <-> H+ + NADPH + 5-Dehydro-D-gluconate  (inside)
   Genes: BP0464
   KEGG R01740

79. S-(2-Hydroxyacyl)glutathione + H2O <=> Glutathione + 2-Hydroxy carboxylate, EC 3.1.2.6
   H2O + S-(2-Hydroxyacyl)glutathione <-> 2-Hydroxy carboxylate + Glutathione  (inside)
   Genes: BP3213
   KEGG R04090

80. Sulfuric monoester + Glutathione <=> Sulfate + R-S-Glutathione, EC 2.5.1.18
   Sulfuric monoester + Glutathione <-> R-S-Glutathione + Sulfate  (inside)
   Genes: BP0075
   KEGG R08512

81. 2 Glutathione amide + Hydrogen peroxide <=> Glutathione amide disulfide + 2 H2O, EC 1.11.1.17
   2 Glutathione amide + Hydrogen peroxide <-> 2 H2O + Glutathione amide disulfide  (inside)
   Genes: BP1728
   KEGG R09563

82. all-trans-Hexaprenyl diphosphate + 4-Hydroxybenzoate <=> 3-Hexaprenyl-4-hydroxybenzoate + Diphosphate, EC 2.5.1.39
   all-trans-Hexaprenyl diphosphate + 4-Hydroxybenzoate <-> Diphosphate + 3-Hexaprenyl-4-hydroxybenzoate  (inside)
   Genes: BP3684
   KEGG R05616

83. Sulfoquinovose + NAD+ <=> 6-Deoxy-6-sulfo-D-glucono-1,5-lactone + NADH + H+, EC 1.1.1.390
   NAD+ + Sulfoquinovose <-> H+ + 6-Deoxy-6-sulfo-D-glucono-1,5-lactone + NADH  (inside)
   Genes: BP1645
   KEGG R11036

84. D-Threitol + NAD+ <=> D-Erythrulose + NADH + H+, EC 1.1.1.403
   NAD+ + D-Threitol <-> H+ + NADH + D-Erythrulose  (inside)
   Genes: BP1785
   KEGG R11342

85. (3R)-3-Hydroxyacyl-CoA + NADP+ <=> 3-Oxoacyl-CoA + NADPH + H+, EC 1.1.1.36
   (3R)-3-Hydroxyacyl-CoA + NADP+ <-> H+ + NADPH + 3-Oxoacyl-CoA  (inside)
   Genes: BP2094 or BP3244 or BP0219
   KEGG R01779

86. 2 Nitric oxide + 2 Oxygen + NADPH + H+ <=> 2 Nitrate + NADP+, EC 1.14.12.17
   2 Oxygen + H+ + 2 Nitric oxide + NADPH <-> NADP+ + 2 Nitrate  (inside)
   Genes: BP2212
   KEGG R05725

87. 2 Nitric oxide + 2 Oxygen + NADH + H+ <=> 2 Nitrate + NAD+, EC 1.14.12.17
   2 Oxygen + H+ + 2 Nitric oxide + NADH <-> NAD+ + 2 Nitrate  (inside)
   Genes: BP2212
   KEGG R05724

88. Palmitoylphosphatidylcholine + Hexa-acyl lipid A in lipopolysaccharide <=> 2-Acyl-sn-glycero-3-phosphocholine + Hepta-acyl lipid A in lipopolysaccharide, EC 2.3.1.251
   Palmitoylphosphatidylcholine + Hexa-acyl lipid A in lipopolysaccharide <-> 2-Acyl-sn-glycero-3-phosphocholine + Hepta-acyl lipid A in lipopolysaccharide  (inside)
   Genes: BP3006
   KEGG R11223

89. 4-Amino-5-hydroxymethyl-2-methylpyrimidine diphosphate + 2-[(2R,5Z)-2-Carboxy-4-methylthiazol-5(2H)-ylidene]ethyl phosphate <=> Diphosphate + Thiamin monophosphate + CO2, EC 2.5.1.3
   4-Amino-5-hydroxymethyl-2-methylpyrimidine diphosphate + 2-[(2R,5Z)-2-Carboxy-4-methylthiazol-5(2H)-ylidene]ethyl phosphate <-> Diphosphate + Thiamin monophosphate + CO2  (inside)
   Genes: BP0316
   KEGG R11312

90. 7-Isopropyl-4-methyloxepan-2-one + H2O <=> 6-Hydroxy-3,7-dimethyloctanoate, EC 3.1.1.83
   H2O + 7-Isopropyl-4-methyloxepan-2-one <-> 6-Hydroxy-3,7-dimethyloctanoate  (inside)
   Genes: BP2097 or BP0144
   KEGG R08979

91. Plasmenylcholine + H2O <=> 1-(1-Alkenyl)-sn-glycero-3-phosphocholine + Fatty acid, EC 3.1.1.4
   H2O + Plasmenylcholine <-> Fatty acid + 1-(1-Alkenyl)-sn-glycero-3-phosphocholine  (inside)
   Genes: BP0965
   KEGG R03107

92. myo-Inositol phosphate + H2O <=> myo-Inositol + Orthophosphate, EC 3.1.3.25
   H2O + myo-Inositol phosphate <-> myo-Inositol + Orthophosphate  (inside)
   Genes: BP1902 or BP2813
   KEGG R07343

93. Oxygen + 4 Ferrocytochrome c2 <=> 4 Ferricytochrome c2 + 2 H2O, EC 1.7.2.1, 7.1.1.9
   Oxygen + 4 Ferrocytochrome c2 <-> 2 H2O + 4 Ferricytochrome c2  (inside)
   Genes: BP3743 or BP3744 or BP3740
   KEGG R00082

94. 2 Ubiquinol + Oxygen + 4 H+ <=> 2 Ubiquinone + 2 H2O + 4 H+, EC 7.1.1.7
   Oxygen + 4 H+ + 2 Ubiquinol <-> 2 H2O + 4 H+ + 2 Ubiquinone  (inside)
   Genes: BP0259 or BP0260
   KEGG R11325

95. 2 ATP + HCO3- + Ammonia <=> 2 ADP + Orthophosphate + Carbamoyl phosphate, EC 6.3.5.5
   Ammonia + 2 ATP + HCO3- <-> Carbamoyl phosphate + 2 ADP + Orthophosphate  (inside)
   Genes: BP1452 or BP1453
   KEGG R07641

96. Dimethylallyl phosphate + Reduced FMN <=> Prenylated FMNH2 + Orthophosphate, EC 2.5.1.129
   Dimethylallyl phosphate + Reduced FMN <-> Prenylated FMNH2 + Orthophosphate  (inside)
   Genes: BP0681
   KEGG R11225

97. Undecaprenyl phosphate alpha-L-Ara4N + KDO2-lipid IVA <=> alpha-Kdo-(2->4)-alpha-Kdo-(2->6)-[4-P-L-Ara4N]-lipid IVA + di-trans,poly-cis-Undecaprenyl phosphate, EC 2.4.2.43
   Undecaprenyl phosphate alpha-L-Ara4N + KDO2-lipid IVA <-> di-trans,poly-cis-Undecaprenyl phosphate + alpha-Kdo-(2->4)-alpha-Kdo-(2->6)-[4-P-L-Ara4N]-lipid IVA  (inside)
   Genes: BP0398
   KEGG R09774

98. UDP-glucose + di-trans,poly-cis-Undecaprenyl phosphate <=> UMP + alpha-D-Glucopyranosyl-diphospho-ditrans,octacis-undecaprenol, EC 2.7.8.31
   di-trans,poly-cis-Undecaprenyl phosphate + UDP-glucose <-> UMP + alpha-D-Glucopyranosyl-diphospho-ditrans,octacis-undecaprenol  (inside)
   Genes: BP0087
   KEGG R09641

99. Androstan-3alpha,17beta-diol + NAD+ <=> Dihydrotestosterone + NADH + H+, EC 1.1.1.53
   NAD+ + Androstan-3alpha,17beta-diol <-> H+ + NADH + Dihydrotestosterone  (inside)
   Genes: BP2853 or BP2770
   KEGG R04330

100. D-erythro-3-Hydroxyaspartate <=> Glycine + Glyoxylate, EC 4.1.3.41
   D-erythro-3-Hydroxyaspartate <-> Glycine + Glyoxylate  (inside)
   Genes: BP0453
   KEGG R09718

101. threo-3-Hydroxy-D-aspartate <=> Glycine + Glyoxylate, EC 4.1.3.41
   threo-3-Hydroxy-D-aspartate <-> Glycine + Glyoxylate  (inside)
   Genes: BP0453
   KEGG R09717

102. 2 Ubiquinol <=> 2 Ubiquinone + 4 H+ + 4 e-, EC 7.1.1.7
   2 Ubiquinol <-> 4 e- + 4 H+ + 2 Ubiquinone  (inside)
   Genes: BP0260 or BP0259
   KEGG R11885

103. Oxygen + 4 H+ + 4 e- <=> 2 H2O, EC 7.1.1.7
   Oxygen + 4 e- + 4 H+ <-> 2 H2O  (inside)
   Genes: BP0259 or BP0260
   KEGG R11886

104. Ferulate + CoA + ATP <=> Feruloyl-CoA + Products of ATP breakdown, EC 6.2.1.34
   ATP + Ferulate + CoA <-> Feruloyl-CoA + Products of ATP breakdown  (inside)
   Genes: BP0672 or BP0661 or BP1350
   KEGG R05744

105. Succinyl-CoA + 3-Hydroxy-3-methylglutarate <=> Succinate + (S)-3-Hydroxy-3-methylglutaryl-CoA, EC 2.8.3.13
   3-Hydroxy-3-methylglutarate + Succinyl-CoA <-> Succinate + (S)-3-Hydroxy-3-methylglutaryl-CoA  (inside)
   Genes: BP2559 or BP0199 or BP1779 or BP3709 or BP1353 or BP0416 or BP3841 or BP0143
   KEGG R02084

106. (6R)-6beta-Hydroxy-1,4,5,6-tetrahydronicotinamide-adenine dinucleotide <=> (6S)-6beta-Hydroxy-1,4,5,6-tetrahydronicotinamide-adenine dinucleotide, EC 5.1.99.6
   (6R)-6beta-Hydroxy-1,4,5,6-tetrahydronicotinamide-adenine dinucleotide <-> (6S)-6beta-Hydroxy-1,4,5,6-tetrahydronicotinamide-adenine dinucleotide  (inside)
   Genes: BP2686
   KEGG R10280

107. ATP + 1,6-Anhydro-N-acetyl-beta-muramate + H2O <=> ADP + N-Acetyl-beta-muramate 6-phosphate, EC 2.7.1.170
   H2O + ATP + 1,6-Anhydro-N-acetyl-beta-muramate <-> ADP + N-Acetyl-beta-muramate 6-phosphate  (inside)
   Genes: BP2957
   KEGG R09640

108. S-Adenosyl-L-methionine + L-Histidine <=> S-Adenosyl-L-homocysteine + Nalpha-Methylhistidine, EC 2.1.1.44
   L-Histidine + S-Adenosyl-L-methionine <-> Nalpha-Methylhistidine + S-Adenosyl-L-homocysteine  (inside)
   Genes: BP3515
   KEGG R10523

109. S-Adenosyl-L-methionine + Nalpha-Methylhistidine <=> S-Adenosyl-L-homocysteine + N,N-Dimethylhistidine, EC 2.1.1.44
   Nalpha-Methylhistidine + S-Adenosyl-L-methionine <-> N,N-Dimethylhistidine + S-Adenosyl-L-homocysteine  (inside)
   Genes: BP3515
   KEGG R10524

110. S-Adenosyl-L-homocysteine + H2O <=> S-Inosyl-L-homocysteine + Ammonia, EC 3.5.4.28
   H2O + S-Adenosyl-L-homocysteine <-> S-Inosyl-L-homocysteine + Ammonia  (inside)
   Genes: BP3669
   KEGG R00193

111. 2-Octaprenyl-6-hydroxyphenol + S-Adenosyl-L-methionine <=> 2-Octaprenyl-6-methoxyphenol + S-Adenosyl-L-homocysteine, EC 2.1.1.222
   2-Octaprenyl-6-hydroxyphenol + S-Adenosyl-L-methionine <-> 2-Octaprenyl-6-methoxyphenol + S-Adenosyl-L-homocysteine  (inside)
   Genes: BP0942
   KEGG R04988

112. S-Adenosyl-L-methionine + N,N-Dimethylhistidine <=> S-Adenosyl-L-homocysteine + Hercynine, EC 2.1.1.44
   S-Adenosyl-L-methionine + N,N-Dimethylhistidine <-> Hercynine + S-Adenosyl-L-homocysteine  (inside)
   Genes: BP3515
   KEGG R04436

113. [Ribosomal protein S12]-3-thioaspartate + S-Adenosyl-L-methionine <=> [Ribosomal protein S12]-3-methylthioaspartate + S-Adenosyl-L-homocysteine, EC 2.8.4.4
   S-Adenosyl-L-methionine + [Ribosomal protein S12]-3-thioaspartate <-> [Ribosomal protein S12]-3-methylthioaspartate + S-Adenosyl-L-homocysteine  (inside)
   Genes: BP0545
   KEGG R10654

114. S-Adenosyl-L-methionine + Thiopurine <=> S-Adenosyl-L-homocysteine + 6-Methylmercaptopurine, EC 2.1.1.67
   S-Adenosyl-L-methionine + Thiopurine <-> S-Adenosyl-L-homocysteine + 6-Methylmercaptopurine  (inside)
   Genes: BP0873
   KEGG R03701

115. 3alpha,7alpha-Dihydroxy-5beta-cholestan-26-al + NAD+ + H2O <=> 3alpha,7alpha-Dihydroxy-5beta-cholestanate + NADH + H+, EC 1.2.1.3
   H2O + 3alpha,7alpha-Dihydroxy-5beta-cholestan-26-al + NAD+ <-> H+ + 3alpha,7alpha-Dihydroxy-5beta-cholestanate + NADH  (inside)
   Genes: BP2157 or BP2303 or BP0465
   KEGG R04506

116. L-Serine + NAD+ <=> 2-Aminomalonate semialdehyde + NADH + H+, EC 1.1.1.387
   NAD+ + L-Serine <-> H+ + NADH + 2-Aminomalonate semialdehyde  (inside)
   Genes: BP1447
   KEGG R10985

117. Se-Adenosyl-L-selenohomocysteine + H2O <=> Adenosine + Selenohomocysteine, EC 3.3.1.1
   H2O + Se-Adenosyl-L-selenohomocysteine <-> Adenosine + Selenohomocysteine  (inside)
   Genes: BP3068
   KEGG R04936

118. Carnitine + NAD+ <=> 3-Dehydrocarnitine + NADH + H+, EC 1.1.1.108
   NAD+ + Carnitine <-> H+ + NADH + 3-Dehydrocarnitine  (inside)
   Genes: BP2038
   KEGG R02395

119. 3-Phospho-D-erythronate <=> Phosphoenol-4-deoxy-3-tetrulosonate + H2O, EC 4.2.1.11
   3-Phospho-D-erythronate <-> H2O + Phosphoenol-4-deoxy-3-tetrulosonate  (inside)
   Genes: BP2386
   KEGG R04206

120. N-Acetylmuramoyl-Ala + H2O <=> N-Acetylmuramate + L-Alanine, EC 3.5.1.28
   H2O + N-Acetylmuramoyl-Ala <-> L-Alanine + N-Acetylmuramate  (inside)
   Genes: BP0076 or BP0246
   KEGG R04112

121. ATP + Medium-chain fatty acid + CoA <=> AMP + Diphosphate + Medium-chain acyl-CoA, EC 6.2.1.2
   ATP + Medium-chain fatty acid + CoA <-> Diphosphate + AMP + Medium-chain acyl-CoA  (inside)
   Genes: BP2377
   KEGG R00389

122. (3R)-3-Hydroxyacyl-CoA <=> trans-2,3-Dehydroacyl-CoA + H2O, EC 4.2.1.119
   (3R)-3-Hydroxyacyl-CoA <-> H2O + trans-2,3-Dehydroacyl-CoA  (inside)
   Genes: BP3201
   KEGG R09698

123. trans-2,3-Dehydroacyl-CoA + NADP+ <=> (2E,4E)-2,4-Dienoyl-CoA + NADPH + H+, EC 1.3.1.34
   NADP+ + trans-2,3-Dehydroacyl-CoA <-> H+ + NADPH + (2E,4E)-2,4-Dienoyl-CoA  (inside)
   Genes: BP1931
   KEGG R04319

124. trans-2,3-Dehydroacyl-CoA + NADP+ <=> (2E,4Z)-2,4-Dienoyl-CoA + NADPH + H+, EC 1.3.1.34
   NADP+ + trans-2,3-Dehydroacyl-CoA <-> (2E,4Z)-2,4-Dienoyl-CoA + H+ + NADPH  (inside)
   Genes: BP1931
   KEGG R12620

125. 2 Reduced [2Fe-2S] ferredoxin + NAD+ + H+ <=> 2 Oxidized [2Fe-2S] ferredoxin + NADH, EC 1.18.1.3, 1.18.1.7
   2 Reduced [2Fe-2S] ferredoxin + H+ + NAD+ <-> NADH + 2 Oxidized [2Fe-2S] ferredoxin  (inside)
   Genes: BP0585
   KEGG R05875

126. N-(5'-Phospho-D-1'-ribulosylformimino)-5-amino-1-(5''-phospho-D-ribosyl)-4-imidazolecarboxamide + Ammonia <=> 1-(5'-Phosphoribosyl)-5-amino-4-imidazolecarboxamide + D-erythro-1-(Imidazol-4-yl)glycerol 3-phosphate + H2O, EC 4.3.2.10
   N-(5'-Phospho-D-1'-ribulosylformimino)-5-amino-1-(5''-phospho-D-ribosyl)-4-imidazolecarboxamide + Ammonia <-> 1-(5'-Phosphoribosyl)-5-amino-4-imidazolecarboxamide + H2O + D-erythro-1-(Imidazol-4-yl)glycerol 3-phosphate  (inside)
   Genes: BP3773 or BP3771
   KEGG R12152

127. Ubiquinol + NAD+ <=> Ubiquinone + NADH + H+, EC 1.6.5.9
   NAD+ + Ubiquinol <-> H+ + Ubiquinone + NADH  (inside)
   Genes: BP3491
   KEGG R02163

128. Diphosphate + H2O <=> 2 Orthophosphate, EC 3.6.1.1
   Diphosphate + H2O <-> 2 Orthophosphate  (inside)
   Genes: BP2533
   KEGG R00004

129. Sedoheptulose 7-phosphate <=> D-glycero-D-manno-Heptose 7-phosphate, EC 5.3.1.28
   Sedoheptulose 7-phosphate <-> D-glycero-D-manno-Heptose 7-phosphate  (inside)
   Genes: BP0388
   KEGG R09768

130. 2 Superoxide + 2 H+ <=> Hydrogen peroxide + Oxygen, EC 1.15.1.1
   2 H+ + 2 Superoxide <-> Oxygen + Hydrogen peroxide  (inside)
   Genes: BP2761 or BP2067 or BP0193
   KEGG R00275

131. 2 GTP <=> 3',5'-Cyclic diGMP + 2 Diphosphate, EC 2.7.7.65
   2 GTP <-> 2 Diphosphate + 3',5'-Cyclic diGMP  (inside)
   Genes: BP3507
   KEGG R08057

132. ATP + HCO3- <=> ADP + Carboxyphosphate, EC 6.3.5.5
   ATP + HCO3- <-> ADP + Carboxyphosphate  (inside)
   Genes: BP1453 or BP1452
   KEGG R10948

133. Ammonia + Carboxyphosphate <=> Carbamate + Orthophosphate, EC 6.3.5.5
   Ammonia + Carboxyphosphate <-> Carbamate + Orthophosphate  (inside)
   Genes: BP1452 or BP1453
   KEGG R10949

134. all-trans-Octaprenyl diphosphate + 4-Hydroxybenzoate <=> 3-Octaprenyl-4-hydroxybenzoate + Diphosphate, EC 2.5.1.39
   all-trans-Octaprenyl diphosphate + 4-Hydroxybenzoate <-> Diphosphate + 3-Octaprenyl-4-hydroxybenzoate  (inside)
   Genes: BP3684
   KEGG R05615

135. 3-Octaprenyl-4-hydroxybenzoate <=> 2-Octaprenylphenol + CO2, EC 4.1.1.98
   3-Octaprenyl-4-hydroxybenzoate <-> 2-Octaprenylphenol + CO2  (inside)
   Genes: BP1060
   KEGG R04986

136. 2-Octaprenylphenol + Oxygen + NADPH + H+ <=> 2-Octaprenyl-6-hydroxyphenol + NADP+ + H2O, EC 1.14.13.240
   Oxygen + 2-Octaprenylphenol + H+ + NADPH <-> H2O + 2-Octaprenyl-6-hydroxyphenol + NADP+  (inside)
   Genes: BP3269
   KEGG R04987

137. ATP + UDP-N-acetylmuramate + L-Alanyl-gamma-D-glutamyl-meso-2,6-diaminoheptanedioate <=> ADP + Orthophosphate + UDP-N-acetylmuramoyl-L-alanyl-gamma-D-glutamyl-meso-2,6-diaminopimelate, EC 6.3.2.45
   ATP + L-Alanyl-gamma-D-glutamyl-meso-2,6-diaminoheptanedioate + UDP-N-acetylmuramate <-> ADP + UDP-N-acetylmuramoyl-L-alanyl-gamma-D-glutamyl-meso-2,6-diaminopimelate + Orthophosphate  (inside)
   Genes: BP3000
   KEGG R10901

138. Methylmalonyl-CoA <=> Propanoyl-CoA + CO2, EC 4.1.1.9
   Methylmalonyl-CoA <-> Propanoyl-CoA + CO2  (inside)
   Genes: BP2062
   KEGG R05373

139. Protein glutamate methyl ester + H2O <=> Protein glutamate + Methanol, EC 3.1.1.61
   H2O + Protein glutamate methyl ester <-> Protein glutamate + Methanol  (inside)
   Genes: BP1032
   KEGG R02624

140. (2S)-2-Methylacyl-CoA <=> (2R)-2-Methylacyl-CoA, EC 5.1.99.4
   (2S)-2-Methylacyl-CoA <-> (2R)-2-Methylacyl-CoA  (inside)
   Genes: BP2941 or BP2096
   KEGG R04729

141. L-Threonine + ATP + HCO3- + H+ <=> L-Threonylcarbamoyladenylate + Diphosphate + H2O, EC 2.7.7.87
   L-Threonine + H+ + ATP + HCO3- <-> Diphosphate + H2O + L-Threonylcarbamoyladenylate  (inside)
   Genes: BP1528
   KEGG R10463

142. S-(Hydroxymethyl)glutathione + NADP+ <=> S-Formylglutathione + NADPH + H+, EC 1.1.1.284
   NADP+ + S-(Hydroxymethyl)glutathione <-> H+ + S-Formylglutathione + NADPH  (inside)
   Genes: BP3751
   KEGG R07140

143. 2-Acetolactate + NADPH + H+ <=> 2,3-Dihydroxy-3-methylbutanoate + NADP+, EC 1.1.1.86
   2-Acetolactate + H+ + NADPH <-> NADP+ + 2,3-Dihydroxy-3-methylbutanoate  (inside)
   Genes: BP0791
   KEGG R03051

144. Crotonoyl-CoA + H2O <=> 3-Hydroxybutanoyl-CoA, EC 4.2.1.17
   H2O + Crotonoyl-CoA <-> 3-Hydroxybutanoyl-CoA  (inside)
   Genes: BP3198 or BP2677 or BP1782 or BP0309 or BP1808 or BP3277
   KEGG R05595

145. (S)-Benzoin + NADP+ <=> Benzil + NADPH + H+, EC 1.1.1.320
   (S)-Benzoin + NADP+ <-> H+ + Benzil + NADPH  (inside)
   Genes: BP1103
   KEGG R09932

146. Quercetin + Oxygen <=> 2-Protocatechoylphloroglucinolcarboxylate + CO, EC 1.13.11.24
   Oxygen + Quercetin <-> 2-Protocatechoylphloroglucinolcarboxylate + CO  (inside)
   Genes: BP1600 or BP1601
   KEGG R02156

147. (3S)-3-Hydroxyacyl-CoA <=> (3E)-3-Enoyl-CoA + H2O, EC 4.2.1.17
   (3S)-3-Hydroxyacyl-CoA <-> H2O + (3E)-3-Enoyl-CoA  (inside)
   Genes: BP3198 or BP1808 or BP0309 or BP2677 or BP3277 or BP1782
   KEGG R07314

148. 2 Geranylgeranyl diphosphate <=> all-trans-Phytoene + 2 Diphosphate, EC 2.5.1.32
   2 Geranylgeranyl diphosphate <-> all-trans-Phytoene + 2 Diphosphate  (inside)
   Genes: BP1219
   KEGG R07916

149. Short-chain acyl-CoA + Electron-transferring flavoprotein <=> Short-chain trans-2,3-dehydroacyl-CoA + Reduced electron-transferring flavoprotein, EC 1.3.8.1
   Short-chain acyl-CoA + Electron-transferring flavoprotein <-> Reduced electron-transferring flavoprotein + Short-chain trans-2,3-dehydroacyl-CoA  (inside)
   Genes: BP0310 or BP0964
   KEGG R01178

150. 3-Methylbutanoyl-CoA + Electron-transferring flavoprotein <=> 3-Methylcrotonyl-CoA + Reduced electron-transferring flavoprotein, EC 1.3.8.4
   Electron-transferring flavoprotein + 3-Methylbutanoyl-CoA <-> 3-Methylcrotonyl-CoA + Reduced electron-transferring flavoprotein  (inside)
   Genes: BP0634
   KEGG R04096

151. Acyl-CoA + Electron-transferring flavoprotein <=> 2,3-Dehydroacyl-CoA + Reduced electron-transferring flavoprotein, EC 1.3.8.7, 1.3.8.8
   Acyl-CoA + Electron-transferring flavoprotein <-> Reduced electron-transferring flavoprotein + 2,3-Dehydroacyl-CoA  (inside)
   Genes: BP0964 or BP0640 or BP0964
   KEGG R00392

152. Glutaryl-CoA + Electron-transferring flavoprotein <=> Glutaconyl-1-CoA + Reduced electron-transferring flavoprotein, EC 1.3.8.6
   Electron-transferring flavoprotein + Glutaryl-CoA <-> Glutaconyl-1-CoA + Reduced electron-transferring flavoprotein  (inside)
   Genes: BP1537
   KEGG R10074

153. Reduced electron-transferring flavoprotein + Ubiquinone <=> Electron-transferring flavoprotein + Ubiquinol, EC 1.5.5.1
   Reduced electron-transferring flavoprotein + Ubiquinone <-> Electron-transferring flavoprotein + Ubiquinol  (inside)
   Genes: BP2403
   KEGG R04433

154. Hydrogen selenide + 6 Oxidized ferredoxin + 3 H2O <=> Selenite + 6 Reduced ferredoxin + 8 H+, EC 1.8.7.1
   6 Oxidized ferredoxin + 3 H2O + Hydrogen selenide <-> 8 H+ + Selenite + 6 Reduced ferredoxin  (inside)
   Genes: BP3432
   KEGG R03600

155. 2 Reduced ferredoxin + NADP+ + H+ <=> 2 Oxidized ferredoxin + NADPH, EC 1.18.1.2
   H+ + NADP+ + 2 Reduced ferredoxin <-> 2 Oxidized ferredoxin + NADPH  (inside)
   Genes: BP3581 or BP1606
   KEGG R01195

156. Polyphosphate(n) + H2O <=> Polyphosphate(n-1) + Orthophosphate, EC 3.6.1.11
   H2O + Polyphosphate <-> Polyphosphate + Orthophosphate  (inside)
   Genes: BP1073
   KEGG R03042

157. PQQH2 + Propynoate <=> 2-Propynal + PQQ + H2O, EC 1.2.5.2
   Propynoate + PQQH2 <-> H2O + 2-Propynal + PQQ  (inside)
   Genes: BP2127
   KEGG R03535

158. 2-Propynal + NAD+ + H2O <=> Propynoate + NADH + H+, EC 1.2.1.3
   H2O + NAD+ + 2-Propynal <-> Propynoate + H+ + NADH  (inside)
   Genes: BP2157 or BP2303 or BP0465
   KEGG R02940

159. Undecaprenyl-diphospho-N-acetylmuramoyl-(N-acetylglucosamine)-L-alanyl-gamma-D-glutamyl-L-lysyl-D-alanyl-D-alanine + [GlcNAc-(1->4)-Mur2Ac(oyl-L-Ala-g-D-Glu-L-Lys-D-Ala-D-Ala)]n-diphosphoundecaprenol <=> di-trans,poly-cis-Undecaprenyl diphosphate + [GlcNAc-(1->4)-Mur2Ac(oyl-L-Ala-g-D-Glu-L-Lys-D-Ala-D-Ala)]n-diphosphoundecaprenol, EC 2.4.1.129
   Undecaprenyl-diphospho-N-acetylmuramoyl-(N-acetylglucosamine)-L-alanyl-gamma-D-glutamyl-L-lysyl-D-alanyl-D-alanine + [GlcNAc-(1->4)-Mur2Ac(oyl-L-Ala-g-D-Glu-L-Lys-D-Ala-D-Ala)]n-diphosphoundecaprenol <-> di-trans,poly-cis-Undecaprenyl diphosphate + [GlcNAc-(1->4)-Mur2Ac(oyl-L-Ala-g-D-Glu-L-Lys-D-Ala-D-Ala)]n-diphosphoundecaprenol  (inside)
   Genes: BP0326 or BP0378 or BP3024
   KEGG R06178

160. Oxygen + 4 Ferrocytochrome c + 4 H+ <=> 4 Ferricytochrome c + 2 H2O, EC 1.7.2.1, 7.1.1.9
   Oxygen + 4 H+ + 4 Ferrocytochrome c <-> 2 H2O + 4 Ferricytochrome c  (inside)
   Genes: BP3744 or BP3740 or BP3743
   KEGG R00081

161. 2 Thiosulfate + 2 Ferricytochrome c <=> Tetrathionate + 2 Ferrocytochrome c, EC 1.8.2.2
   2 Thiosulfate + 2 Ferricytochrome c <-> 2 Ferrocytochrome c + Tetrathionate  (inside)
   Genes: BP1579
   KEGG R00029

Genes: BP1563, BP0259, BP0260, BP2080, BP0310, BP0964, BP1808, BP3277, BP1782, BP0309, BP2677, BP3198, BP0112, BP0567, BP1922, BP3333, BP1813, BP2789, BP0815, BP3528, BP0863, BP1455, BP3581, BP1606, BP2850, BP1516, BP0087, BP1447, BP1219, BP3852, BP3432, BP1116, BP2787, BP1733, BP3090, BP1126, BP0618, BP2120, BP1729, BP0995, BP1306, BP0329, BP0930, BP0105, BP1169, BP3053, BP2644, BP3041, BP0155, BP3271, BP1739, BP1740, BP3425, BP3515, BP0379, BP2521, BP2780, BP2686, BP3624, BP2749, BP1976, BP2770, BP1073, BP3711, BP3443, BP3669, BP1452, BP1453, BP1446, BP2774, BP0223, BP1074, BP0464, BP3213, BP1728, BP3684, BP1645, BP1060, BP3552, BP3551, BP1931, BP0789, BP0860, BP0790, BP0467, BP1860, BP0773, BP1785, BP2094, BP3244, BP0219, BP2212, BP3006, BP0316, BP2097, BP0144, BP0999, BP2127, BP0965, BP0326, BP0378, BP3024, BP0942, BP1902, BP2813, BP3743, BP3744, BP3740, BP0091, BP0635, BP0681, BP0398, BP2853, BP0453, BP3695, BP0672, BP0661, BP1350, BP2559, BP0199, BP1779, BP3709, BP1353, BP0416, BP3841, BP0143, BP0634, BP2157, BP2303, BP0465, BP2957, BP0323, BP1795, BP0559, BP3685, BP2858, BP3068, BP0075, BP2038, BP1451, BP1579, BP2386, BP0640, BP0076, BP0246, BP2377, BP0545, BP3201, BP0585, BP3773, BP3771, BP2715, BP2910, BP3491, BP2533, BP0958, BP0388, BP2761, BP2067, BP0193, BP3507, BP0539, BP0721, BP0873, BP3000, BP2062, BP1032, BP1348, BP1412, BP3420, BP2941, BP2096, BP1528, BP3751, BP0791, BP1537, BP0289, BP3043, BP3269, BP2403, BP1103, BP1600, BP1601